Cardiolipin Biosynthesis CL(11:0/16:0/20:0/24:0) (SMP0184727)

Organism: Homo sapiens
Category: Metabolite Pathway / Metabolic

Description
Cardiolipin (CL) is an important component of the inner mitochondrial membrane where it constitutes about 20% of the total lipid composition. It is essential for the optimal function of numerous enzymes that are involved in mitochondrial energy metabolism (Wikipedia). Cardiolipin biosynthesis occurs mainly in the mitochondria, but there also exists an alternative synthesis route for CDP-diacylglycerol that takes place in the endoplasmic reticulum. This second route may supplement this pathway. All membrane-localized enzymes are coloured dark green in the image. First, dihydroxyacetone phosphate (or glycerone phosphate) from glycolysis is used by the cytosolic enzyme glycerol-3-phosphate dehydrogenase [NAD(+)] to synthesize sn-glycerol 3-phosphate. Second, the mitochondrial outer membrane enzyme glycerol-3-phosphate acyltransferase esterifies an acyl-group to the sn-1 position of sn-glycerol 3-phosphate to form 1-acyl-sn-glycerol 3-phosphate (lysophosphatidic acid or LPA). Third, the enzyme 1-acyl-sn-glycerol-3-phosphate acyltransferase converts LPA into phosphatidic acid (PA or 1,2-diacyl-sn-glycerol 3-phosphate) by esterifying an acyl-group to the sn-2 position of the glycerol backbone. PA is then transferred to the inner mitochondrial membrane to continue cardiolipin synthesis. Fourth, magnesium-dependent phosphatidate cytidylyltransferase catalyzes the conversion of PA into CDP-diacylglycerol. Fifth, CDP-diacylglycerol--glycerol-3-phosphate 3-phosphatidyltransferase synthesizes phosphatidylglycerophosphate (PGP). Sixth, phosphatidylglycerophosphatase and protein-tyrosine phosphatase dephosphorylates PGP to form phosphatidylglycerol (PG). Last, cardiolipin synthase catalyzes the synthesis of cardiolipin by transferring a phosphatidyl group from a second CDP-diacylglycerol to PG. It requires a divalent metal cation cofactor.

Reactions among these elements
1. Dihydroxyacetone phosphate + NADH => Glycerol 3-phosphate + NAD; catalyst: Glycerol-3-phosphate dehydrogenase [NAD(+)], cytoplasmic (GPD1)

Proteins
Glycerol-3-phosphate dehydrogenase [NAD(+)], cytoplasmic (GPD1, P21695); 1-Acyl-sn-glycerol-3-phosphate acyltransferase epsilon (AGPAT5, Q9NUQ2); Phosphatidate cytidylyltransferase 2 (CDS2, O95674); CDP-diacylglycerol--glycerol-3-phosphate 3-phosphatidyltransferase, mitochondrial (PGS1, Q32NB8); Phosphatidylglycerophosphatase and protein-tyrosine phosphatase 1 (PTPMT1, Q8WUK0); Cardiolipin synthase (CRLS1, Q9UJA2); Glycerol-3-phosphate acyltransferase

Genes in the diagram
GPAM

Metabolites
CDP-DG(20:0/24:0); Coenzyme A; Cytidine monophosphate; Cytidine triphosphate; Dihydroxyacetone phosphate; Glycerol 3-phosphate; Hydrogen Ion; NAD; NADH; PG(16:0/16:0); Phosphate; Pyrophosphate; Undecanoyl-CoA; Water

References
PMID 16678169, PMID 21173190, PMID 22409430, PMID 18238778, PMID 16460752, PMID 24549054, PMID 7772607, PMID 14702039, PMID 17974005